AGORA2 Escherichia coli BCE019 MS 13: Alanine and aspartate metabolism
Organism: Escherichia coli BCE019 MS 13
12 reactions and 16 genes.

1. Alanine Racemase (ALAR), EC 5.1.1.1
   L-alanine <-> D-alanine  (cytosol)
   Genes: 1116115.3.1277.peg or 1116115.3.4498.peg

2. D-alanine--D-alanine ligase (EC 6.3.2.4) (ALAALA)
   2 D-alanine + ATP -> ADP + D-Alanyl-D-alanine + proton + hydrogenphosphate  (cytosol)

3. D-Amino acid dehydrogenase (DAAD), EC 1.4.99.1
   D-alanine + Flavin adenine dinucleotide oxidized + Water -> Flavin adenine dinucleotide reduced + Ammonium + Pyruvate  (cytosol)
   Genes: ECBCE019MS13_RS17695 or WP_001266909.1

4. N-Acetyl-L-Aspartate Amidohydrolase (NACASPAH), EC 3.5.1.15
   N-acetyl-L-aspartate(2-) + Water -> Acetate + L-aspartate  (cytosol)
   Genes: ECBCE019MS13_RS15050

5. Argininosuccinate Synthase (ARGSS), EC 6.3.4.5
   L-aspartate + ATP + L-citrulline -> AMP + N(omega)-(L-Arginino)succinate + proton + Diphosphate  (cytosol)
   Genes: 1116115.3.3485_23.peg

6. Argininosuccinate Lyase (ARGSL), EC 4.3.2.1
   N(omega)-(L-Arginino)succinate <-> L-arginine + Fumarate  (cytosol)
   Genes: 1116115.3.1237_25.peg or 1116115.3.4414_26.peg

7. Asparagine Synthase (Glutamine-Hydrolysing) (ASNS1), EC 6.3.5.4
   L-aspartate + ATP + L-glutamine + Water -> AMP + L-asparagine + L-glutamate + proton + Diphosphate  (cytosol)
   Genes: 1116115.3.669_11.peg

8. L Aspartate ammonia ligase ADP forming (ASPNH4L)
   L-aspartate + ATP + Ammonium <-> ADP + L-asparagine + proton + hydrogenphosphate  (cytosol)
   Genes: ECBCE019MS13_RS08605

9. L-Asparagine Amidohydrolase / Cyanoamino Acid Metabolism / Nitrogen Metabolism Ec:3.5.1.1 Ec:3.5.1.38 (r0127)
   L-asparagine + Water -> L-aspartate + Ammonium  (cytosol)
   Genes: 1116115.3.1875_16.peg or 1116115.3.3151_15.peg

10. asparagine synthetase (ASNS2), EC 6.3.1.1
   L-aspartate + ATP + Ammonium -> AMP + L-asparagine + proton + Diphosphate  (cytosol)
   Genes: 1116115.3.4206.peg

11. L-aspartase (ASPT), EC 4.3.1.1
   L-aspartate -> Fumarate + Ammonium  (cytosol)
   Genes: ECBCE019MS13_RS02715 or WP_000069437.1

12. Aspartate Transaminase (ASPTA), EC 2.6.1.1
   2-Oxoglutarate + L-aspartate <-> L-glutamate + Oxaloacetate  (cytosol)
   Genes: 1116115.3.952.peg